One subsystem of HL_60_TB_Zielinski_2017_core (PhysiCelldFBA/dfba_sbml_models), a genome-scale metabolic model of Homo sapiens: 5 reactions and 6 genes.
The model file names no subsystems; reactions are grouped by the subsystem or pathway that their identifiers have in BiGG, VMH, KEGG or MetaCyc, so a group may be only a fragment of its pathway.

1. L-alanine transaminase, EC 2.6.1.2
   2-Oxoglutarate + L-Alanine ⇌ L-Glutamate + Pyruvate  (cytosol)
   Genes: GPT or GPT2

2. aspartate transaminase, EC 2.6.1.1
   2-Oxoglutarate + L-Aspartate ⇌ L-Glutamate + Oxaloacetate  (cytosol)
   Genes: GOT1

3. L-asparaginase (mitochondrial), EC 3.5.1.1, 3.5.1.38, 3.5.5.4
   L-Asparagine + H2O → L-Aspartate + Ammonium  (mitochondrion)
   Genes: ASRGL1

4. aspartate transaminase, EC 2.6.1.1
   2-Oxoglutarate + L-Aspartate ⇌ L-Glutamate + Oxaloacetate  (mitochondrion)
   Genes: GOT2

5. asparagine synthase (glutamine-hydrolysing), EC 6.3.5.4
   L-Aspartate + ATP + L-Glutamine + H2O → AMP + L-Asparagine + L-Glutamate + H+ + Diphosphate  (cytosol)
   Genes: ASNS or ASNS or ASNS

Subsystem: Alanine and Aspartate Metabolism